De Novo Triacylglycerol Biosynthesis TG(a-21:0/13:0/a-13:0) (SMP0103084, PW104124)

Organism: Mus musculus
Category: Metabolite Pathway / Metabolic
Propagated by homology from SMP0037936

Description:
A triglyceride (TG, triacylglycerol, TAG, or triacylglyceride) is an ester derived from glycerol and three fatty acids. Triglycerides are the main constituents of body fat in humans and other animals, as well as vegetable fat. They are also present in the blood to enable the bidirectional transference of adipose fat and blood glucose from the liver, and are a major component of human skin oils (Wikipedia). De novo biosynthesis of triglycerides is also known as the phosphatidic acid pathway, and it is mainly associated with the liver and adipose tissue. All membrane-localized enzymes are coloured dark green in the image. First, dihydroxyacetone phosphate (or glycerone phosphate) from glycolysis is used by the cytosolic enzyme glycerol-3-phosphate dehydrogenase [NAD(+)] to synthesize sn-glycerol 3-phosphate. Second, the mitochondrial outer membrane enzyme glycerol-3-phosphate acyltransferase esterifies an acyl-group to the sn-1 position of sn-glycerol 3-phosphate to form 1-acyl-sn-glycerol 3-phosphate (lysophosphatidic acid or LPA). The next three steps are localized to the endoplasmic reticulum membrane. The enzyme 1-acyl-sn-glycerol-3-phosphate acyltransferase converts LPA into phosphatidic acid (1,2-diacyl-sn-glycerol 3-phosphate) by esterifying an acyl-group to the sn-2 position of the glycerol backbone. Next, magnesium-dependent phosphatidate phosphatase catalyzes the conversion of phosphatidic acid into diacylglycerol. Last, the enzyme diacylglycerol O-acyltransferase synthesizes triacylglycerol from diacylglycerol and a fatty acyl-CoA.

Reactions:
1. NADH + Dihydroxyacetone phosphate + Hydrogen Ion => NAD + Glycerol 3-phosphate; enzyme: Glycerol-3-phosphate dehydrogenase [NAD(+)], cytoplasmic (Gpd1)
2. Anteisoheneicosanoyl-CoA + Glycerol 3-phosphate => Coenzyme A + LPA(a-21:0/0:0); enzyme: Glycerol-3-phosphate acyltransferase 1, mitochondrial (Gpam)
3. Transport: LPA(a-21:0/0:0) [Mitochondrial Outer Membrane] => LPA(a-21:0/0:0) [Endoplasmic Reticulum Membrane]
4. Tridecanoyl-CoA + LPA(a-21:0/0:0) => Coenzyme A + PA(a-21:0/13:0); enzyme: 1-acyl-sn-glycerol-3-phosphate acyltransferase beta (Agpat2)
5. PA(a-21:0/13:0) + Water => DG(a-21:0/13:0/0:0) + Phosphate; enzyme: Phosphatidate phosphatase LPIN1 (Lpin1)
6. Anteisotridecanoyl-CoA + DG(a-21:0/13:0/0:0) => Coenzyme A + TG(a-21:0/13:0/a-13:0); enzyme: Diacylglycerol O-acyltransferase 1 (Dgat1)

Linked pathways:
Glycolysis via Dihydroxyacetone phosphate

Proteins:
Diacylglycerol O-acyltransferase 1 (Dgat1, Q9Z2A7); Glycerol-3-phosphate acyltransferase 1, mitochondrial (Gpam, Q61586); Phosphatidate phosphatase LPIN1 (Lpin1, Q91ZP3); 1-acyl-sn-glycerol-3-phosphate acyltransferase beta (Agpat2, Q8K3K7); Glycerol-3-phosphate dehydrogenase [NAD(+)], cytoplasmic (Gpd1, P13707)

Metabolites:
Anteisoheneicosanoyl-CoA; Anteisotridecanoyl-CoA; Coenzyme A; DG(a-21:0/13:0/0:0); Dihydroxyacetone phosphate; Glycerol 3-phosphate; Hydrogen Ion; LPA(a-21:0/0:0); NAD; NADH; PA(a-21:0/13:0); Phosphate; TG(a-21:0/13:0/a-13:0); Tridecanoyl-CoA; Water

References:
PMID 8944226, PMID 3027100, PMID 3755721, PMID 3015943, PMID 11792863, PMID 11138012, PMID 16141072